Mycobacterium_fortuitum_subsp_fortuitum_DSM_46621 (opencobra/cobratoolbox): genome-scale metabolic model of Mycolicibacterium fortuitum
File Mycobacterium_fortuitum_subsp_fortuitum_DSM_46621.mat in the GitHub repository opencobra/cobratoolbox.
Stefania Magnusdottir, Almut Heinken, Laura Kutt, Dmitry Ravcheev, Eugen Bauer, Ines Thiele

The model has 1518 reactions, 1288 metabolites and 1316 genes. Metabolites by compartment: cytosol 1136, extracellular space 152.

Subsystems (reactions, genes):
- Transport, extracellular: 171, 112
- Exchange/demand reaction: 159, 109
- Glycerophospholipid metabolism: 151, 28
- Fatty acid synthesis: 146, 104
- Nucleotide interconversion: 57, 48
- Valine, leucine, and isoleucine metabolism: 48, 107
- Vitamin B12 metabolism: 34, 32
- Cell wall biosynthesis: 34, 28
- Arginine and Proline Metabolism: 32, 38
- Glycolysis/gluconeogenesis: 29, 75
- Lipopolysaccharide biosynthesis: 29, 3
- Folate metabolism: 27, 27
- Citric acid cycle: 25, 37
- Ubiquinone and other terpenoid-quinone biosynthesis: 23, 22
- Glycine, serine, alanine and threonine metabolism: 22, 50
- Methionine and cysteine metabolism: 21, 25
- Fatty acid oxidation: 20, 88
- NAD metabolism: 20, 20
- Phenylalanine metabolism: 19, 29
- Energy metabolism: 19, 39
- Peptide metabolism: 18, 8
- Pentose phosphate pathway: 18, 19
- Pyruvate metabolism: 16, 52
- Starch and sucrose metabolism: 16, 12
- Histidine metabolism: 15, 37
- Vitamin B2 metabolism: 14, 16
- Purine catabolism: 13, 12
- Propanoate metabolism: 13, 79
- Terpenoid backbone biosynthesis: 13, 9
- CoA synthesis: 12, 16
- Tyrosine metabolism: 12, 34
- Vitamin B6 metabolism: 12, 11
- Tryptophan metabolism: 12, 26
- Purine synthesis: 12, 15
- Alanine and aspartate metabolism: 12, 20
- Glutamate metabolism: 11, 28
- Thiamine metabolism: 11, 9
- Fructose and mannose metabolism: 11, 13
- Aminosugar metabolism: 10, 13
- Sulfur metabolism: 10, 21
- Pyrimidine synthesis: 10, 14
- Heme synthesis: 10, 11
- Pyrimidine catabolism: 10, 13
- Butanoate metabolism: 9, 54
- Lysine metabolism: 9, 9
- Biotin metabolism: 9, 9
- Nitrogen metabolism: 8, 13
- Glyoxylate and dicarboxylate metabolism: 8, 30
- Pentose and glucuronate interconversions: 7, 8
- Urea cycle: 7, 10
- beta-Alanine metabolism: 6, 23
- Glutathione metabolism: 6, 13
- Unassigned: 6, 24
- Oxidative phosphorylation: 5, 13
- Galactose metabolism: 5, 9
- Nucleotide salvage pathway: 4, 4
- Inositol phosphate metabolism: 4, 2
- Aminobenzoate degradation: 3, 5
- Cholesterol metabolism: 3, 2
- Others: 3, 4
- Nucleotide sugar metabolism: 3, 3
- Ascorbate and aldarate metabolism: 3, 2
- Miscellaneous: 3, 13
- Naphthalene degradation: 3, 3
- ROS detoxification: 3, 12
- Polycyclic aromatic hydrocarbon degradation: 2, 3
- Bile acid metabolism: 2, 2
- Benzoate degradation: 2, 7
- tRNA Charging: 2, 2
- Tetrahydrobiopterin metabolism: 2, 3
- Bile acid synthesis: 2, 19
- Selenoamino acid metabolism: 2, 5
- Biosynthesis of siderophore group nonribosomal peptides: 1, 4
- Taurine and hypotaurine metabolism: 1, 1
- Methane metabolism: 1, 1
- Squalene and cholesterol synthesis: 1, 1
- O-Glycan degradation: 1, 1
- Vitamin A metabolism: 1, 18
- Steroid metabolism: 1, 1
- Plant polysaccharide degradation: 1, 1
- CoA catabolism: 1, 2
- Reactions with no subsystem: 1, 0

Biomass reaction biomass476: 35.5403 Water + 0.0030965 Nicotinamide adenine dinucleotide + 0.0030965 Nicotinamide adenine dinucleotide phosphate + 0.0030965 acyl carrier protein + 0.0030965 Coenzyme A + 0.0030965 Flavin adenine dinucleotide oxidized + 0.0030965 Thiamine diphosphate + 0.21909 L-glutamate(1-) + 0.0030965 S-Adenosyl-L-methionine + 0.50987 Glycine + 40.1102 ATP + 0.13541 GTP + 0.21909 L-glutamine + 0.010825 dTTP + 0.084104 CTP + 0.010825 dATP + 0.021211 dCTP + 0.021211 dGTP + 0.0030965 Adenosylcobalamin + 0.20083 L-aspartate(1-) + 0.0030965 Putrescine + 0.0030965 10-Formyltetrahydrofolate + 0.0030965 5,6,7,8-Tetrahydrofolate + 0.42793 L-alanine + 0.079264 L-histidine + 0.37539 L-leucine + 0.21107 L-threonine + 0.0030965 2-Demethylmenaquinone 8 + 0.0030965 Menaquinone 8 + 0.076146 L-cysteine + 0.2467 L-argininium(1+) + 0.20083 L-asparagine + 0.28544 L-lysinium(1+) + 0.1278 L-methionine + 0.0030965 calcium(2+) + 0.0030965 Ubiquinone-8 + 0.0030965 potassium + 0.0030965 sulfate + 0.010648 Phosphatidylglycerol (dioctadecanoyl, n-C18:0) + 0.010648 cardiolipin (tetraoctadecanoyl, n-C18:0) + 0.010648 Phosphatidylglycerol (14-methyl-hexadecanoyl, anteiso-C17) + 0.010648 cardiolipin (14-methyl-hexadecanoyl, anteiso-C17) + 0.010648 Phosphatidylglycerol (15-methyl-hexadecanoyl, iso-C17) + 0.010648 cardiolipin (15-methyl-hexadecanoyl, iso-C17) + 0.0030965 Co2+ + 0.090832 UTP + 0.17946 L-serine + 0.0030965 Cu2+ + 0.0030965 Fe2+ + 0.0030965 Protoheme + 0.0030965 Fe3+ + 0.0030965 Riboflavin + 0.0030965 Reduced glutathione + 0.15452 L-phenylalanine + 0.18435 L-proline + 0.12068 L-tyrosine + 0.025011 core oligosaccharide lipid A + 0.2418 L-isoleucine + 0.047202 L-tryptophan + 0.35223 L-valine + 0.0030965 5-Methyltetrahydrofolate + 0.0030965 magnesium + 0.0030965 Mn2+ + 0.0030965 Pyridoxal 5'-phosphate + 0.025011 Undecaprenyl diphosphate + 0.025011 Peptidoglycan polymer (n subunits) + 0.010648 phosphatidylethanolamine (dioctadecanoyl, n-C18:0) + 0.010648 Phosphatidylethanolamine (14-methyl-hexadecanoyl, anteiso-C17) + 0.010648 Phosphatidylethanolamine (15-methyl-hexadecanoyl, iso-C17) + 0.0030965 Siroheme + 0.0030965 Spermidine + 0.0030965 Zinc + DNA replication + Protein biosynthesis + 0.0030965 Chloride + RNA transcription => 40 proton + 39.9969 hydrogenphosphate + 0.48459 Diphosphate + 40 ADP + 0.0030965 apoprotein + 0.0030965 Cobinamide + Produced biomass + 0.0030965 5,6-Dimethylbenzimidazole + 0.025011 Peptidoglycan polymer (n-1 subunits)